One subsystem of KBase model GCF_000008205.1, a genome-scale metabolic model of Mesomycoplasma hyopneumoniae J: 30 reactions and 17 genes.
The model file names no subsystems; reactions are grouped by the subsystem or pathway that their identifiers have in BiGG, VMH, KEGG or MetaCyc, so a group may be only a fragment of its pathway.

reaction | equation | compartment | EC | gene rule | PMID
ATP:CMP phosphotransferase | ATP + CMP + H+ ⇌ ADP + CDP | cytosol | 2.7.4.14, 2.7.4.25 | cmk | -
2'-Deoxycytidine diphosphate:oxidized-thioredoxin 2'-oxidoreductase | CDP + trdrd → H2O + dCDP + trdox | cytosol | 1.17.4.1 | nrdF and nrdI and nrdE | -
ATP:dCMP phosphotransferase | ATP + H+ + dCMP ⇌ ADP + dCDP | cytosol | 2.7.4.14, 2.7.4.25 | cmk | -
NADPH:oxidized-thioredoxin oxidoreductase | NADPH + H+ + trdox ⇌ NADP + trdrd | cytosol | 1.6.4.5, 1.8.1.9 | MHJ_RS00545 | -
2'-Deoxyuridine 5'-diphosphate:oxidized-thioredoxin 2'-oxidoreductase | UDP + trdrd → H2O + dUDP + trdox | cytosol | 1.17.4.1 | nrdF and nrdI and nrdE | -
2'-Deoxycytidine 5'-monophosphate phosphohydrolase | H2O + dCMP → Phosphate + Deoxycytidine | cytosol | 3.1.3.-, 3.1.3.5 | MHJ_RS03340 | -
Deoxycytidine aminohydrolase | H2O + H+ + Deoxycytidine → NH3 + Deoxyuridine | cytosol | 3.5.4.14, 3.5.4.5 | cdd | -
ATP:deoxyuridine 5'-phosphotransferase | ATP + Deoxyuridine ⇌ ADP + H+ + dUMP | cytosol | 2.7.1.21 | MHJ_RS03235 | -
2'-Deoxyuridine 5'-monophosphate phosphohydrolase | H2O + dUMP → Phosphate + Deoxyuridine | cytosol | 3.1.3.5 | MHJ_RS03340 | -
deoxyuridine:orthophosphate 2-deoxy-D-ribosyltransferase | Phosphate + Deoxyuridine ⇌ Uracil + deoxyribose-1-phosphate | cytosol | 2.4.2.1, 2.4.2.23, 2.4.2.3 | MHJ_RS00415 or MHJ_RS00410 | -
uracil hydro-lyase (adding D-ribose 5-phosphate;pseudouridine-5'-phosphate-forming) | Uracil + ribose-5-phosphate → H2O + Pseudouridine 5'-phosphate | cytosol | 3.2.-.-, 4.2.1.70 | truB or (MHJ_RS00075 and MHJ_RS02425 and MHJ_RS00900) | -
UMP:diphosphate phospho-alpha-D-ribosyltransferase | Uracil + PRPP → PPi + H+ + UMP | cytosol | 2.4.2.9 | upp | -
Uridine 5'-monophosphate phosphohydrolase | H2O + UMP → Phosphate + Uridine | cytosol | 3.1.3.5 | MHJ_RS03340 | -
Uridine:phosphate alpha-D-ribosyltransferase | Phosphate + Uridine ⇌ Uracil + Ribose 1-phosphate | cytosol | 2.4.2.2, 2.4.2.3 | MHJ_RS00410 | -
Cytidine:orthophosphate alpha-D-ribosyltransferase | Phosphate + Cytidine ⇌ Cytosine + Ribose 1-phosphate | cytosol | 2.4.2.2 | MHJ_RS00410 | -
5,10-Methylenetetrahydrofolate:dUMP C-methyltransferase | 5-10-Methylenetetrahydrofolate + dUMP → dTMP + Dihydrofolate | cytosol | 2.1.1.45 | - | -
Thymidylate 5'-phosphohydrolase | H2O + dTMP → Phosphate + Thymidine | cytosol | 3.1.3.35, 3.1.3.5 | MHJ_RS03340 | -
ATP:thymidine 5'-phosphotransferase | ATP + Thymidine ⇌ ADP + H+ + dTMP | cytosol | 2.7.1.21 | MHJ_RS03235 | -
ATP:dTMP phosphotransferase | ATP + H+ + dTMP ⇌ ADP + dTDP | cytosol | 2.7.4.12, 2.7.4.13, 2.7.4.9 | tmk | -
dCTP aminohydrolase (dUMP-forming) | PPi + NH3 + H+ + dUMP → 2 H2O + dCTP | cytosol | 3.5.4.30 | - | -
Cytidine-5'-monophosphate phosphohydrolase | H2O + CMP → Phosphate + Cytidine | cytosol | 3.1.3.5, 3.1.3.91 | MHJ_RS03340 | -
ITP:cytidine 5'-phosphotransferase | ITP + Cytidine ⇌ CMP + H+ + IDP | cytosol | 2.7.1.48 | cmk | -
Cytidine aminohydrolase | H2O + H+ + Cytidine → NH3 + Uridine | cytosol | 3.5.4.5 | cdd | -
UTP:cytidine 5'-phosphotransferase | UDP + CMP + H+ → UTP + Cytidine | cytosol | 2.7.1.48 | - | -
UTP:L-glutamine amido-ligase (ADP-forming) | H2O + ATP + L-Glutamine + UTP ⇌ ADP + Phosphate + L-Glutamate + CTP + 2 H+ | cytosol | 6.3.4.2 | MHJ_RS01490 | -
UTP:ammonia ligase(ADP-forming) | ATP + NH3 + UTP ⇌ ADP + Phosphate + CTP + 2 H+ | cytosol | 6.3.4.2 | MHJ_RS01490 | -
(S)-Dihydroorotate amidohydrolase | H+ + N-Carbamoyl-L-aspartate → H2O + S-Dihydroorotate | cytosol | 3.5.2.3 | - | -
(S)-dihydroorotate:fumarate oxidoreductase | O2 + S-Dihydroorotate → H2O2 + Orotate | cytosol | 1.3.3.1, 1.3.98.1 | - | -
Orotidine-5'-phosphate:diphosphate phospho-alpha-D-ribosyl-transferase | PRPP + Orotate → PPi + H+ + Orotidylic acid | cytosol | 2.4.2.10 | - | -
orotidine-5'-phosphate carboxy-lyase (UMP-forming) | H+ + Orotidylic acid → CO2 + UMP | cytosol | 4.1.1.23 | - | -

Genes: cmk, MHJ_RS03340, MHJ_RS03235, truB, MHJ_RS00075, MHJ_RS02425, MHJ_RS00900, upp, MHJ_RS01490, MHJ_RS00410, cdd, nrdF, nrdI, nrdE, MHJ_RS00415, tmk, MHJ_RS00545

Subsystem: Pyrimidine metabolism